# Cardiolipin Biosynthesis CL(14:0/18:2(9Z,11Z)/i-20:0/i-22:0) (PW202781)

Organism: Homo sapiens
Category: Metabolic

## Reactions among these elements
1. Dihydroxyacetone phosphate + NADH => Glycerol 3-phosphate + NAD; catalyst: Glycerol-3-phosphate dehydrogenase [NAD(+)], cytoplasmic (GPD1)
2. Tetradecanoyl-CoA  + Glycerol 3-phosphate => Coenzyme A + LysoPA(14:0/0:0); catalyst: Glycerol-3-phosphate acyltransferase (GPAM), glycerol-3-phosphate acyltransferase

## Proteins
Glycerol-3-phosphate dehydrogenase [NAD(+)], cytoplasmic (GPD1, P21695); 1-Acyl-sn-glycerol-3-phosphate acyltransferase epsilon (AGPAT5, Q9NUQ2); Phosphatidate cytidylyltransferase 2 (CDS2, O95674); CDP-diacylglycerol--glycerol-3-phosphate 3-phosphatidyltransferase, mitochondrial (PGS1, Q32NB8); Phosphatidylglycerophosphatase and protein-tyrosine phosphatase 1 (PTPMT1, Q8WUK0); Cardiolipin synthase (CRLS1, Q9UJA2); Glycerol-3-phosphate acyltransferase

## Genes in the diagram
GPAM

## Metabolites
(9Z,11Z)-Octadecadienoyl-CoA; CDP-DG(i-20:0/i-22:0); Coenzyme A; Cytidine monophosphate; Cytidine triphosphate; Dihydroxyacetone phosphate; Glycerol 3-phosphate; Hydrogen Ion; LysoPA(14:0/0:0); NAD; NADH; PG(16:0/16:0); Phosphate; Pyrophosphate; Tetradecanoyl-CoA ; Water

## Summary
Cardiolipin (CL) is an important component of the inner mitochondrial membrane where it constitutes about 20% of the total lipid composition. It is essential for the optimal function of numerous enzymes that are involved in mitochondrial energy metabolism (Wikipedia). Cardiolipin biosynthesis occurs mainly in the mitochondria, but there also exists an alternative synthesis route for CDP-diacylglycerol that takes place in the endoplasmic reticulum. This second route may supplement this pathway. All membrane-localized enzymes are coloured dark green in the image. First, dihydroxyacetone phosphate (or glycerone phosphate) from glycolysis is used by the cytosolic enzyme glycerol-3-phosphate dehydrogenase [NAD(+)] to synthesize sn-glycerol 3-phosphate. Second, the mitochondrial outer membrane enzyme glycerol-3-phosphate acyltransferase esterifies an acyl-group to the sn-1 position of sn-glycerol 3-phosphate to form 1-acyl-sn-glycerol 3-phosphate (lysophosphatidic acid or LPA). Third, the enzyme 1-acyl-sn-glycerol-3-phosphate acyltransferase converts LPA into phosphatidic acid (PA or 1,2-diacyl-sn-glycerol 3-phosphate) by esterifying an acyl-group to the sn-2 position of the glycerol backbone. PA is then transferred to the inner mitochondrial membrane to continue cardiolipin synthesis. Fourth, magnesium-dependent phosphatidate cytidylyltransferase catalyzes the conversion of PA into CDP-diacylglycerol. Fifth, CDP-diacylglycerol--glycerol-3-phosphate 3-phosphatidyltransferase synthesizes phosphatidylglycerophosphate (PGP). Sixth, phosphatidylglycerophosphatase and protein-tyrosine phosphatase dephosphorylates PGP to form phosphatidylglycerol (PG). Last, cardiolipin synthase catalyzes the synthesis of cardiolipin by transferring a phosphatidyl group from a second CDP-diacylglycerol to PG. It requires a divalent metal cation cofactor.

## References
PMID 16678169, PMID 21173190, PMID 22409430, PMID 16460752